Other glycan degradation - Arthrobacter sp. 'calajunan' LS16
KEGG pathway arl00511
Organism: Arthrobacter sp. 'calajunan' LS16 (Prokaryotes > Bacteria > Actinomycetota > Arthrobacter)
Projected from a reference pathway through KEGG orthologs, so not all of it need apply to this organism.
Only part of this genome's gene assignments is listed here.
Class: Metabolism > Glycan biosynthesis and metabolism

Genes
* AFL94_13940: hypothetical protein [K01186; EC 3.2.1.18]
* AFL94_02985: alpha-mannosidase [K01191; EC 3.2.1.24]
